# Metabolic pathways - Thermochaetoides thermophila (part 5 of 9)
KEGG pathway cthr01100
Organism: Thermochaetoides thermophila (Eukaryotes > Fungi > Ascomycetes > Sordariomycetes)
Projected from a reference pathway through KEGG orthologs, so not all of it need apply to this organism.

[Galacturonate degradation, fungi, galacturonate => glycerol (module M00630, partly present)]
(3) 2-Dehydro-3-deoxy-L-galactonate <=> L-Glyceraldehyde. 2-Dehydro-3-deoxy-L-galactonate <=> Pyruvate + L-Glyceraldehyde (R10550, EC 4.1.2.54). Catalysed by L-threo-3-deoxy-hexylosonate aldolase: CTHT_0029160.
(4) L-Glyceraldehyde <=> Glycerol. Reaction R10563. No gene is listed for this step.

[Molybdenum cofactor biosynthesis, GTP => molybdenum cofactor (module M00880, partly present)]
(1) GTP <=> (8S)-3',8-Cyclo-7,8-dihydroguanosine 5'-triphosphate. GTP + S-Adenosyl-L-methionine + Reduced acceptor <=> (8S)-3',8-Cyclo-7,8-dihydroguanosine 5'-triphosphate + 5'-Deoxyadenosine + L-Methionine + Acceptor (R09394, EC 4.1.99.22). Catalysed by GTP 3',8-cyclase: CTHT_0026250.
(2) (8S)-3',8-Cyclo-7,8-dihydroguanosine 5'-triphosphate <=> Precursor Z. Reaction R11372. No gene is listed for this step.
(3) Precursor Z <=> Molybdopterin. Precursor Z + 2 Thiocarboxy-[sulfur-carrier protein] <=> Molybdopterin + 2 Sulfur-carrier protein (R09395, EC 2.8.1.12). Catalysed by molybdopterin synthase catalytic subunit: CTHT_0014130.
(4) Molybdopterin <=> Adenylated molybdopterin. ATP + Molybdopterin <=> Diphosphate + Adenylated molybdopterin (R09726, EC 2.7.7.75). Catalysed by gephyrin: CTHT_0034580.
(5) Adenylated molybdopterin <=> Molybdoenzyme molybdenum cofactor. Adenylated molybdopterin + Molybdate <=> Molybdoenzyme molybdenum cofactor + AMP + H2O (R09735, EC 2.10.1.1). Catalysed by gephyrin: CTHT_0034580.

[Guanine ribonucleotide degradation, GMP => Urate (module M00959, partly present)]
(1) GMP <=> Guanosine. GMP + H2O <=> Guanosine + Orthophosphate (R01227, EC 3.1.3.5). Catalysed by 5'/3'-nucleotidase: CTHT_0020420.
(2) Guanosine <=> Guanine. Reaction R02147. No gene is listed for this step.
(3) Guanine <=> Xanthine. Guanine + H2O <=> Xanthine + Ammonia (R01676, EC 3.5.4.3). Catalysed by guanine deaminase: CTHT_0037730.
(4) Xanthine <=> Urate. Reaction R02103 (CTHT_0001520), as in step 7 of module M00958. Alternatively: Reaction R02107 (CTHT_0001520), as in step 7 of module M00958.

[Ornithine-ammonia cycle (module M00978, partly present)]
(1) Ammonia <=> L-Glutamine. ATP + L-Glutamate + Ammonia <=> ADP + Orthophosphate + L-Glutamine (R00253, EC 6.3.1.2). Catalysed by glutamine synthetase: CTHT_0003770, CTHT_0010780, CTHT_0062540.
(2) L-Glutamine <=> Carbamoyl phosphate. Reaction R00575 (CTHT_0009410, CTHT_0034460, CTHT_0032600), as in step 1 of module M00051.
(3) Carbamoyl phosphate <=> L-Citrulline. Carbamoyl phosphate + L-Ornithine <=> Orthophosphate + L-Citrulline (R01398, EC 2.1.3.3). Catalysed by ornithine carbamoyltransferase: CTHT_0008700.
(4) L-Citrulline <=> N-(L-Arginino)succinate. Reaction R01954. No gene is listed for this step.
(5) N-(L-Arginino)succinate <=> L-Arginine. N-(L-Arginino)succinate <=> Fumarate + L-Arginine (R01086, EC 4.3.2.1). Catalysed by argininosuccinate lyase: CTHT_0047460.
(6) L-Arginine <=> CO2 + Ammonia. Reaction R13308. No gene is listed for this step.

[Inositol phosphate metabolism, PI=> PIP2 => Ins(1,4,5)P3 => Ins(1,3,4,5)P4 (module M00130, partly present)]
(1) 1-Phosphatidyl-D-myo-inositol <=> 1-Phosphatidyl-1D-myo-inositol 4-phosphate. ATP + 1-Phosphatidyl-D-myo-inositol <=> ADP + 1-Phosphatidyl-1D-myo-inositol 4-phosphate (R03361, EC 2.7.1.67). Catalysed by phosphatidylinositol 4-kinase A: CTHT_0010250; phosphatidylinositol 4-kinase type 2: CTHT_0029460; phosphatidylinositol 4-kinase B: CTHT_0022590.
(2) 1-Phosphatidyl-1D-myo-inositol 4-phosphate <=> 1-Phosphatidyl-D-myo-inositol 4,5-bisphosphate. ATP + 1-Phosphatidyl-1D-myo-inositol 4-phosphate <=> ADP + 1-Phosphatidyl-D-myo-inositol 4,5-bisphosphate (R03469, EC 2.7.1.68). Catalysed by 1-phosphatidylinositol-4-phosphate 5-kinase: CTHT_0016710.
(3) 1-Phosphatidyl-D-myo-inositol 4,5-bisphosphate <=> D-myo-Inositol 1,4,5-trisphosphate. 1-Phosphatidyl-D-myo-inositol 4,5-bisphosphate + H2O <=> D-myo-Inositol 1,4,5-trisphosphate + 1,2-Diacyl-sn-glycerol (R03435, EC 3.1.4.11). Catalysed by phosphatidylinositol phospholipase C, delta: CTHT_0007830, CTHT_0066170.
(4) D-myo-Inositol 1,4,5-trisphosphate <=> 1D-myo-Inositol 1,3,4,5-tetrakisphosphate. Reaction R03433. No gene is listed for this step.

[Leucine biosynthesis, 2-oxoisovalerate => 2-oxoisocaproate (module M00432, partly present)]
(1) 3-Methyl-2-oxobutanoic acid + Acetyl-CoA <=> alpha-Isopropylmalate. alpha-Isopropylmalate + CoA <=> Acetyl-CoA + 3-Methyl-2-oxobutanoic acid + H2O (R01213, EC 2.3.3.13). Catalysed by 2-isopropylmalate synthase: CTHT_0012270.
(2) alpha-Isopropylmalate => (2R,3S)-3-Isopropylmalate. alpha-Isopropylmalate <=> 2-Isopropylmaleate + H2O (R03968, EC 4.2.1.33). Catalysed by 3-isopropylmalate dehydratase: CTHT_0030240. Then: (2R,3S)-3-Isopropylmalate <=> 2-Isopropylmaleate + H2O (R04001, EC 4.2.1.33). Catalysed by 3-isopropylmalate dehydratase: CTHT_0030240.
(3) (2R,3S)-3-Isopropylmalate <=> 4-Methyl-2-oxopentanoate. Reaction R04426 then R01652. No gene is listed for this step.

[Betaine degradation, bacteria, betaine => pyruvate (module M00975, partly present)]
(1) Betaine <=> N,N-Dimethylglycine. Reaction R13016. No gene is listed for this step.
(2) N,N-Dimethylglycine <=> Sarcosine. Reaction R01564 or R01565 or R13028. No gene is listed for this step.
(3) Sarcosine <=> Glycine. Sarcosine + H2O + Oxygen <=> Glycine + Formaldehyde + Hydrogen peroxide (R00610, EC 1.5.3.1). Catalysed by sarcosine oxidase / L-pipecolate oxidase: CTHT_0042710.
(4) Glycine <=> L-Serine. Reaction R00945 (CTHT_0016310, CTHT_0047070), as in step 1 of module M00141.
(5) L-Serine <=> Pyruvate. L-Serine <=> Pyruvate + Ammonia (R00220, EC 4.3.1.17, 4.3.1.19). Catalysed by threonine dehydratase: CTHT_0048140, CTHT_0051690; L-serine/L-threonine ammonia-lyase: CTHT_0061490.

[GPI-anchor remodeling (module M00983, partly present)]
(1) C22970 <=> C22971. C22970 + H2O <=> C22971 + Hexadecanoic acid (R13398, EC 3.-.-.-). Catalysed by GPI inositol-deacylase: CTHT_0034210.
(2) C22971 <=> C22963. C22971 + H2O <=> C22963 + Ethanolamine phosphate (R13399, EC 3.1.-.-). Catalysed by ethanolamine phosphate phosphodiesterase: CTHT_0057430.
(3) C22963 <=> C22964. C22963 + H2O <=> C22964 + Unsaturated fatty acid (R13394, EC 3.1.1.-). Catalysed by post-GPI attachment to proteins factor 3: CTHT_0054610.
(4) C22964 <=> C22965. Reaction R13396. No gene is listed for this step.

[Catecholamine biosynthesis, tyrosine => dopamine => noradrenaline => adrenaline (module M00042, partly present)]
(1) L-Tyrosine <=> 3,4-Dihydroxy-L-phenylalanine. L-Tyrosine + Oxygen <=> 3,4-Dihydroxy-L-phenylalanine + H2O (R00731, EC 1.14.18.1). Catalysed by tyrosinase: CTHT_0006300, CTHT_0018720, CTHT_0047000, CTHT_0054510, CTHT_0072520.
(2) 3,4-Dihydroxy-L-phenylalanine <=> Dopamine. 3,4-Dihydroxy-L-phenylalanine <=> Dopamine + CO2 (R02080, EC 4.1.1.28). Catalysed by aromatic-L-amino-acid/L-tryptophan decarboxylase: CTHT_0032830.
(3) Dopamine <=> L-Noradrenaline. Reaction R02535. No gene is listed for this step.
(4) L-Noradrenaline <=> L-Adrenaline. Reaction R02533. No gene is listed for this step.

[Pectin degradation (module M00081, partly present)]
(1) Pectin <=> Pectate. Pectin + n H2O <=> n Methanol + Pectate (R02362, EC 3.1.1.11). Catalysed by pectinesterase: CTHT_0037600.
(2) Pectate <=> Digalacturonate. Reaction R02360. No gene is listed for this step.
(3) Digalacturonate <=> D-Galacturonate. Digalacturonate + H2O <=> 2 D-Galacturonate (R07413, EC 3.2.1.67). Catalysed by galacturan 1,4-alpha-galacturonidase: CTHT_0061530.

[Phosphatidylcholine (PC) biosynthesis, choline => PC (module M00090, partly present)]
(1) Choline <=> Choline phosphate. ATP + Choline <=> ADP + Choline phosphate (R01021, EC 2.7.1.32). Catalysed by choline kinase: CTHT_0014200.
(2) Choline phosphate <=> CDP-choline. CTP + Choline phosphate <=> Diphosphate + CDP-choline (R01890, EC 2.7.7.15). Catalysed by choline-phosphate cytidylyltransferase: CTHT_0045960.
(3) CDP-choline <=> Phosphatidylcholine. Reaction R01321. No gene is listed for this step.

[UDP-L-Rha biosynthesis, UDP-Glc => UDP-L-Rha (module M01021, partly present)]
(1) UDP-glucose <=> UDP-4-dehydro-6-deoxy-D-glucose. Reaction R00293. No gene is listed for this step.
(2) UDP-4-dehydro-6-deoxy-D-glucose <=> UDP-4-keto-rhamnose (R08704, EC 1.1.1.-, 5.1.3.-). Catalysed by 3,5-epimerase/4-reductase: CTHT_0047820.
(3) UDP-4-keto-rhamnose <=> UDP-L-rhamnose. UDP-4-keto-rhamnose + NADPH + H+ <=> UDP-L-rhamnose + NADP+ (R08705, EC 1.1.1.-). Catalysed by 3,5-epimerase/4-reductase: CTHT_0047820.

[Further reactions]
(25R)-3alpha,7alpha,12alpha-Trihydroxy-5beta-cholestan-26-oyl-CoA <=> (25S)-3alpha,7alpha,12alpha-Trihydroxy-5beta-cholestan-26-oyl-CoA (R08734, EC 5.1.99.4). Catalysed by alpha-methylacyl-CoA racemase: CTHT_0061800.
3alpha,7alpha,12alpha-Trihydroxy-5beta-24-oxocholestanoyl-CoA <=> Choloyl-CoA. Propanoyl-CoA + Choloyl-CoA <=> CoA + 3alpha,7alpha,12alpha-Trihydroxy-5beta-24-oxocholestanoyl-CoA (R03719, EC 2.3.1.176). Catalysed by sterol carrier protein 2: CTHT_0001440.
(25R)-3alpha,7alpha-Dihydroxy-5beta-cholestanoyl-CoA <=> (25S)-3alpha,7alpha-Dihydroxy-5beta-cholestanoyl-CoA (R08739, EC 5.1.99.4). Catalysed by alpha-methylacyl-CoA racemase: CTHT_0061800.
3alpha,7alpha-Dihydroxy-5beta-24-oxocholestanoyl-CoA <=> Chenodeoxycholoyl-CoA. Propanoyl-CoA + Chenodeoxycholoyl-CoA <=> CoA + 3alpha,7alpha-Dihydroxy-5beta-24-oxocholestanoyl-CoA (R04811, EC 2.3.1.176). Catalysed by sterol carrier protein 2: CTHT_0001440.
trans-Hex-2-enoyl-CoA <=> Hexanoyl-CoA. trans-Hex-2-enoyl-CoA + NADPH + H+ <=> Hexanoyl-CoA + NADP+ (R06985, EC 1.3.1.38). Catalysed by mitochondrial enoyl-[acyl-carrier protein] reductase / trans-2-enoyl-CoA reductase: CTHT_0013250.
trans-Oct-2-enoyl-CoA <=> Octanoyl-CoA. Octanoyl-CoA + NADP+ <=> trans-Oct-2-enoyl-CoA + NADPH + H+ (R03776, EC 1.3.1.38). Catalysed by mitochondrial enoyl-[acyl-carrier protein] reductase / trans-2-enoyl-CoA reductase: CTHT_0013250.
trans-Dec-2-enoyl-CoA <=> Decanoyl-CoA. Decanoyl-CoA + NADP+ <=> trans-Dec-2-enoyl-CoA + NADPH + H+ (R04753, EC 1.3.1.38). Catalysed by mitochondrial enoyl-[acyl-carrier protein] reductase / trans-2-enoyl-CoA reductase: CTHT_0013250.
2-trans-Dodecenoyl-CoA <=> Lauroyl-CoA. Lauroyl-CoA + NADP+ <=> 2-trans-Dodecenoyl-CoA + NADPH + H+ (R03856, EC 1.3.1.38). Catalysed by mitochondrial enoyl-[acyl-carrier protein] reductase / trans-2-enoyl-CoA reductase: CTHT_0013250.
trans-Tetradec-2-enoyl-CoA <=> Tetradecanoyl-CoA. Tetradecanoyl-CoA + NADP+ <=> trans-Tetradec-2-enoyl-CoA + NADPH + H+ (R03989, EC 1.3.1.38). Catalysed by mitochondrial enoyl-[acyl-carrier protein] reductase / trans-2-enoyl-CoA reductase: CTHT_0013250.
trans-Hexadec-2-enoyl-CoA <=> Palmitoyl-CoA. Palmitoyl-CoA + NADP+ <=> trans-Hexadec-2-enoyl-CoA + NADPH + H+ (R01278, EC 1.3.1.38). Catalysed by mitochondrial enoyl-[acyl-carrier protein] reductase / trans-2-enoyl-CoA reductase: CTHT_0013250.
Cycloartenol <=> 24-Methylidenecycloartanol. Cycloartenol + S-Adenosyl-L-methionine <=> 24-Methylidenecycloartanol + S-Adenosyl-L-homocysteine (R07481, EC 2.1.1.41). Catalysed by sterol 24-C-methyltransferase: CTHT_0006340.
Obtusifoliol <=> 4alpha-Methyl-5alpha-ergosta-8,14,24(28)-trien-3beta-ol. Obtusifoliol + 3 [Reduced NADPH---hemoprotein reductase] + 3 Oxygen <=> 4alpha-Methyl-5alpha-ergosta-8,14,24(28)-trien-3beta-ol + Formate + 3 [Oxidized NADPH---hemoprotein reductase] + 4 H2O (R05731, EC 1.14.14.154). Catalysed by sterol 14alpha-demethylase: CTHT_0058120.
4alpha-Methyl-5alpha-ergosta-8,14,24(28)-trien-3beta-ol <=> 4alpha-Methylfecosterol. 4alpha-Methyl-5alpha-ergosta-8,14,24(28)-trien-3beta-ol + NADPH + H+ <=> 4alpha-Methylfecosterol + NADP+ (R07483, EC 1.3.1.70). Catalysed by Delta14-sterol reductase: CTHT_0022090.
4alpha-Methylfecosterol <=> 24-Methylenelophenol (R07484, EC 5.3.3.5). Catalysed by cholestenol Delta-isomerase: CTHT_0027470.
Delta7-Avenasterol <=> 5-Dehydroavenasterol. Delta7-Avenasterol + 2 Ferrocytochrome b5 + Oxygen + 2 H+ <=> 5-Dehydroavenasterol + 2 Ferricytochrome b5 + 2 H2O (R07486, EC 1.14.19.20). Catalysed by Delta7-sterol 5-desaturase: CTHT_0019590.
3-Oxo-OPC8-CoA <=> OPC6-CoA. OPC6-CoA + Acetyl-CoA <=> CoA + 3-Oxo-OPC8-CoA (R07891, EC 2.3.1.16). Catalysed by acetyl-CoA acyltransferase 1: CTHT_0042470, CTHT_0045020, CTHT_0064710.
3-Oxo-OPC6-CoA <=> OPC4-CoA. OPC4-CoA + Acetyl-CoA <=> CoA + 3-Oxo-OPC6-CoA (R07895, EC 2.3.1.16). Catalysed by acetyl-CoA acyltransferase 1: CTHT_0042470, CTHT_0045020, CTHT_0064710.
3-Oxo-OPC4-CoA <=> (+)-7-Isojasmonic acid CoA. (+)-7-Isojasmonic acid CoA + Acetyl-CoA <=> CoA + 3-Oxo-OPC4-CoA (R07899, EC 2.3.1.16). Catalysed by acetyl-CoA acyltransferase 1: CTHT_0042470, CTHT_0045020, CTHT_0064710.
L-Phenylalanine <=> trans-Cinnamate. L-Phenylalanine <=> trans-Cinnamate + Ammonia (R00697, EC 4.3.1.24). Catalysed by phenylalanine ammonia-lyase: CTHT_0020200.
4-Coumarate <=> p-Coumaroyl-CoA. ATP + 4-Coumarate + CoA <=> AMP + Diphosphate + p-Coumaroyl-CoA (R01616, EC 6.2.1.12). Catalysed by 4-coumarate--CoA ligase: CTHT_0052510.
Pyruvate <=> Phosphoenolpyruvate. ATP + Pyruvate + H2O <=> AMP + Phosphoenolpyruvate + Orthophosphate (R00199, EC 2.7.9.2). Catalysed by pyruvate, water dikinase: CTHT_0010420.
Pyruvate <=> Oxaloacetate. ATP + Pyruvate + HCO3- <=> ADP + Orthophosphate + Oxaloacetate (R00344, EC 6.4.1.1). Catalysed by pyruvate carboxylase: CTHT_0073000.
Citrate <=> Acetyl-CoA. ATP + Citrate + CoA <=> ADP + Orthophosphate + Acetyl-CoA + Oxaloacetate (R00352, EC 2.3.3.8). Catalysed by ATP citrate (pro-S)-lyase: CTHT_0015950, CTHT_0015970.
2-Oxoglutarate <=> L-Glutamate. L-Glutamate + NADP+ + H2O <=> 2-Oxoglutarate + Ammonia + NADPH + H+ (R00248, EC 1.4.1.4). Catalysed by glutamate dehydrogenase (NADP+): CTHT_0027970.
D-Erythrose 4-phosphate + Glycerone phosphate <=> Sedoheptulose 1,7-bisphosphate. Sedoheptulose 1,7-bisphosphate <=> Glycerone phosphate + D-Erythrose 4-phosphate (R01829, EC 4.1.2.13). Catalysed by fructose-bisphosphate aldolase, class II: CTHT_0034890, CTHT_0050360.
Dolichyl phosphate D-mannose + [Protein]-L-serine <=> (Man)1 (Ser/Thr)1. Dolichyl phosphate D-mannose + [Protein]-L-serine <=> Dolichyl phosphate + G13027 (R07620, EC 2.4.1.109). Catalysed by dolichyl-phosphate-mannose-protein mannosyltransferase: CTHT_0008630, CTHT_0011540, CTHT_0059600.
5-Oxopentanoate <=> Glutarate. 5-Oxopentanoate + NAD+ + H2O <=> Glutarate + NADH + H+ (R02401, EC 1.2.1.20). Catalysed by succinate-semialdehyde dehydrogenase / glutarate-semialdehyde dehydrogenase: CTHT_0073510.
Glutaryl-CoA <=> Crotonoyl-CoA. Glutaryl-CoA + Electron-transferring flavoprotein <=> Crotonoyl-CoA + Reduced electron-transferring flavoprotein + CO2 (R02488, EC 1.3.8.6). Catalysed by glutaryl-CoA dehydrogenase: CTHT_0016680.
L-Serine <=> Hydroxypyruvate. L-Serine + Glyoxylate <=> Hydroxypyruvate + Glycine (R00588, EC 2.6.1.45). Catalysed by alanine-glyoxylate transaminase / serine-glyoxylate transaminase / serine-pyruvate transaminase: CTHT_0002380.
Glyoxylate + L-Glutamate <=> 2-Oxoglutarate + Glycine. Glycine + 2-Oxoglutarate <=> Glyoxylate + L-Glutamate (R00372, EC 2.6.1.44). Catalysed by alanine-glyoxylate transaminase / serine-glyoxylate transaminase / serine-pyruvate transaminase: CTHT_0002380.
Glyoxylate <=> Glycine. L-Alanine + Glyoxylate <=> Pyruvate + Glycine (R00369, EC 2.6.1.44). Catalysed by alanine-glyoxylate transaminase / serine-glyoxylate transaminase / serine-pyruvate transaminase: CTHT_0002380.
Malonyl-[acp] methyl ester <=> 3-Ketoglutaryl-[acp] methyl ester. Malonyl-[acp] methyl ester + Malonyl-[acyl-carrier protein] <=> 3-Ketoglutaryl-[acp] methyl ester + CO2 + Acyl-carrier protein (R10115, EC 2.3.1.179). Catalysed by 3-oxoacyl-[acyl-carrier-protein] synthase II: CTHT_0025110.
3-Ketoglutaryl-[acp] methyl ester <=> 3-Hydroxyglutaryl-[acp] methyl ester. 3-Ketoglutaryl-[acp] methyl ester + NADPH + H+ <=> 3-Hydroxyglutaryl-[acp] methyl ester + NADP+ (R10116, EC 1.1.1.100). Catalysed by 3-oxoacyl-[acyl-carrier protein] reductase: CTHT_0018740, CTHT_0030480.
Glutaryl-[acp] methyl ester <=> 3-Ketopimeloyl-[acp] methyl ester. Glutaryl-[acp] methyl ester + Malonyl-[acyl-carrier protein] <=> 3-Ketopimeloyl-[acp] methyl ester + CO2 + Acyl-carrier protein (R10119, EC 2.3.1.179). Catalysed by 3-oxoacyl-[acyl-carrier-protein] synthase II: CTHT_0025110.
3-Ketopimeloyl-[acp] methyl ester <=> 3-Hydroxypimeloyl-[acp] methyl ester. 3-Ketopimeloyl-[acp] methyl ester + NADPH + H+ <=> 3-Hydroxypimeloyl-[acp] methyl ester + NADP+ (R10120, EC 1.1.1.100). Catalysed by 3-oxoacyl-[acyl-carrier protein] reductase: CTHT_0018740, CTHT_0030480.
4-Amino-5-hydroxymethyl-2-methylpyrimidine diphosphate + 2-(2-Carboxy-4-methylthiazol-5-yl)ethyl phosphate <=> Thiamin monophosphate. 4-Amino-5-hydroxymethyl-2-methylpyrimidine diphosphate + 2-(2-Carboxy-4-methylthiazol-5-yl)ethyl phosphate <=> Thiamin monophosphate + Diphosphate + CO2 (R10712, EC 2.5.1.3). Catalysed by thiamine-phosphate diphosphorylase / hydroxyethylthiazole kinase: CTHT_0024040.
1-Phosphatidyl-D-myo-inositol <=> (GlcNAc)1 (Ino-P)1. UDP-N-acetyl-D-glucosamine + 1-Phosphatidyl-D-myo-inositol <=> UDP + G00143 (R05916, EC 2.4.1.198). Catalysed by phosphatidylinositol N-acetylglucosaminyltransferase subunit A: CTHT_0015370; phosphatidylinositol N-acetylglucosaminyltransferase subunit H: CTHT_0004780; phosphatidylinositol N-acetylglucosaminyltransferase subunit C: CTHT_0013470; phosphatidylinositol N-acetylglucosaminyltransferase subunit Q: CTHT_0016390; dolichol phosphate-mannose biosynthesis regulatory protein: CTHT_0025220.
(GlcN)1 (Ino-P)1 <=> (GlcN)1 (Ino(acyl)-P)1. G00144 + Palmitoyl-CoA <=> G00145 + CoA (R05918, EC 2.3.-.-). Catalysed by glucosaminylphosphatidylinositol acyltransferase: CTHT_0073350.
(GlcN)1 (Ino(acyl)-P)1 <=> (GlcN)1 (Ino(acyl)-P)1 (Man)1. Dolichyl phosphate D-mannose + G00145 <=> Dolichyl phosphate + G00146 (R05919, EC 2.4.1.-). Catalysed by GPI mannosyltransferase 1 subunit M: CTHT_0047800.
(GlcN)1 (Ino(acyl)-P)1 (Man)1 <=> (GlcN)1 (Ino(acyl)-P)1 (Man)2. G00146 + Dolichyl phosphate D-mannose <=> G13128 + Dolichyl phosphate (R12350, EC 2.4.1.-). Catalysed by GPI mannosyltransferase 2: CTHT_0040540.
(GlcN)1 (Ino(acyl)-P)1 (Man)2 <=> (GlcN)1 (Ino(acyl)-P)1 (Man)2 (EtN)1 (P)1. G13128 + Phosphatidylethanolamine <=> G00148 + 1,2-Diacyl-sn-glycerol (R12351, EC 2.7.-.-). Catalysed by GPI ethanolamine phosphate transferase 1: CTHT_0034050.
(GlcN)1 (Ino(acyl)-P)1 (Man)2 (EtN)1 (P)1 <=> (GlcN)1 (Ino(acyl)-P)1 (Man)3 (EtN)1 (P)1. Dolichyl phosphate D-mannose + G00148 <=> Dolichyl phosphate + G00149 (R05922, EC 2.4.1.-). Catalysed by GPI mannosyltransferase 3: CTHT_0070930.
(GlcN)1 (Ino(acyl)-P)1 (Man)3 (EtN)1 (P)1 <=> (GlcN)1 (Ino(acyl)-P)1 (Man)3 (EtN)2 (P)2. Phosphatidylethanolamine + G00149 <=> 1,2-Diacyl-sn-glycerol + G13044 (R08107, EC 2.7.-.-). Catalysed by GPI ethanolamine phosphate transferase 3 subunit O: CTHT_0023260.
(GlcN)1 (Ino(acyl)-P)1 (Man)3 (EtN)2 (P)2 <=> (GlcN)1 (Ino(acyl)-P)1 (Man)3 (EtN)3 (P)3. Phosphatidylethanolamine + G13044 <=> 1,2-Diacyl-sn-glycerol + G13152 (R12702, EC 2.7.-.-). Catalysed by ethanolamine phosphate transferase 2 subunit G: CTHT_0070300.
5-Methoxy-2-methyl-3-(all-trans-polyprenyl)benzene-1,4-diol <=> 3-Demethylubiquinol. 5-Methoxy-2-methyl-3-(all-trans-polyprenyl)benzene-1,4-diol + Reduced acceptor + Oxygen <=> 3-Demethylubiquinol + Acceptor + H2O (R12067, EC 1.14.99.60). Catalysed by 3-demethoxyubiquinol 3-hydroxylase: CTHT_0045990.
L-Xylulose <=> Xylitol. Xylitol + NADP+ <=> L-Xylulose + NADPH + H+ (R01904, EC 1.1.1.10). Catalysed by L-xylulose reductase: CTHT_0063500.
Xylitol <=> D-Xylulose. Xylitol + NAD+ <=> D-Xylulose + NADH + H+ (R01896, EC 1.1.1.14, 1.1.1.9). Catalysed by L-iditol 2-dehydrogenase: CTHT_0011480, CTHT_0037830; D-xylulose reductase: CTHT_0073860.
D-Xylulose <=> D-Xylulose 5-phosphate. ATP + D-Xylulose <=> ADP + D-Xylulose 5-phosphate (R01639, EC 2.7.1.17). Catalysed by xylulokinase: CTHT_0022560.
5-Carboxy-2-pentenoyl-CoA <=> (3S)-3-Hydroxyadipyl-CoA. 5-Carboxy-2-pentenoyl-CoA + H2O <=> (3S)-3-Hydroxyadipyl-CoA (R06942, EC 4.2.1.17). Catalysed by enoyl-CoA hydratase: CTHT_0070770.
(3S)-3-Hydroxyadipyl-CoA <=> 3-Oxoadipyl-CoA. (3S)-3-Hydroxyadipyl-CoA + NAD+ <=> 3-Oxoadipyl-CoA + NADH + H+ (R06941, EC 1.1.1.157). Catalysed by 3-hydroxybutyryl-CoA dehydrogenase: CTHT_0029120.
2-Methylcitrate <=> (Z)-But-2-ene-1,2,3-tricarboxylate. 2-Methylcitrate <=> (Z)-But-2-ene-1,2,3-tricarboxylate + H2O (R04424, EC 4.2.1.79). Catalysed by 2-methylcitrate dehydratase: CTHT_0013170.
(2S,3R)-3-Hydroxybutane-1,2,3-tricarboxylate <=> Succinate. (2S,3R)-3-Hydroxybutane-1,2,3-tricarboxylate <=> Pyruvate + Succinate (R00409, EC 4.1.3.30). Catalysed by isocitrate/methylisocitrate lyase: CTHT_0010800, CTHT_0062350.
D-Fructose 6-phosphate <=> D-Mannose 6-phosphate. D-Mannose 6-phosphate <=> D-Fructose 6-phosphate (R00772, EC 5.3.1.8). Catalysed by mannose-6-phosphate isomerase: CTHT_0040500.
Oxaloacetate <=> L-Aspartate. L-Aspartate + 2-Oxoglutarate <=> Oxaloacetate + L-Glutamate (R00355, EC 2.6.1.1). Catalysed by aspartate aminotransferase, cytoplasmic: CTHT_0031520; aspartate aminotransferase, mitochondrial: CTHT_0000600.
Pyruvate <=> L-Alanine. L-Alanine + 2-Oxoglutarate <=> Pyruvate + L-Glutamate (R00258, EC 2.6.1.2). Catalysed by alanine transaminase: CTHT_0044020.
(6Z,9Z,12Z,15Z,18Z,21Z)-3-Oxotetracosahexaenoyl-CoA => (4Z,7Z,10Z,13Z,16Z,19Z)-Docosahexaenoyl-CoA. (4Z,7Z,10Z,13Z,16Z,19Z)-Docosahexaenoyl-CoA + Acetyl-CoA <=> CoA + (6Z,9Z,12Z,15Z,18Z,21Z)-3-Oxotetracosahexaenoyl-CoA (R07937, EC 2.3.1.16, 2.3.1.176). Catalysed by acetyl-CoA acyltransferase 1: CTHT_0042470, CTHT_0045020, CTHT_0064710; sterol carrier protein 2: CTHT_0001440.
(6Z,9Z,12Z,15Z,18Z)-3-Oxotetracosapentaenoyl-CoA => (4Z,7Z,10Z,13Z,16Z)-Docosapentaenoyl-CoA. (4Z,7Z,10Z,13Z,16Z)-Docosapentaenoyl-CoA + Acetyl-CoA <=> CoA + (6Z,9Z,12Z,15Z,18Z)-3-Oxotetracosapentaenoyl-CoA (R07953, EC 2.3.1.16, 2.3.1.176). Catalysed by acetyl-CoA acyltransferase 1: CTHT_0042470, CTHT_0045020, CTHT_0064710; sterol carrier protein 2: CTHT_0001440.
Acetate <=> Acetyl phosphate. ATP + Acetate <=> ADP + Acetyl phosphate (R00315, EC 2.7.2.1). Catalysed by acetate kinase: CTHT_0010030.
Acetate <=> Acetyl-CoA. ATP + Acetate + CoA <=> AMP + Diphosphate + Acetyl-CoA (R00235, EC 6.2.1.1). Catalysed by acetyl-CoA synthetase: CTHT_0004420.
2-Oxo-3-hydroxy-4-phosphobutanoate <=> O-Phospho-4-hydroxy-L-threonine. O-Phospho-4-hydroxy-L-threonine + 2-Oxoglutarate <=> 2-Oxo-3-hydroxy-4-phosphobutanoate + L-Glutamate (R05085, EC 2.6.1.52). Catalysed by phosphoserine aminotransferase: CTHT_0028130.
Pyridoxine phosphate <=> Pyridoxal phosphate. Pyridoxine phosphate + Oxygen <=> Hydrogen peroxide + Pyridoxal phosphate (R00278, EC 1.4.3.5). Catalysed by pyridoxamine 5'-phosphate oxidase: CTHT_0030110, CTHT_0032540.
Glycine + NAD+ <=> ADP-5-ethyl-4-methylthiazole-2-carboxylate. NAD+ + Glycine + [Protein]-L-cysteine <=> ADP-5-ethyl-4-methylthiazole-2-carboxylate + Nicotinamide + [Protein]-dehydroalanine + 3 H2O (R10685, EC 2.4.2.60). Catalysed by cysteine-dependent adenosine diphosphate thiazole synthase: CTHT_0017160.
Thiamin monophosphate <=> Thiamine. Thiamin monophosphate + H2O <=> Thiamine + Orthophosphate (R02135, EC 3.1.3.2). Catalysed by acid phosphatase: CTHT_0069970; low molecular weight phosphotyrosine protein phosphatase: CTHT_0063890.
L-Tryptophan <=> Tryptamine. L-Tryptophan <=> Tryptamine + CO2 (R00685, EC 4.1.1.105, 4.1.1.28). Catalysed by aromatic-L-amino-acid/L-tryptophan decarboxylase: CTHT_0032830.
2-trans,6-trans-Farnesal <=> Farnesoic acid. 2-trans,6-trans-Farnesal + NAD+ + H2O <=> Farnesoic acid + NADH + H+ (R08146, EC 1.2.1.3). Catalysed by aldehyde dehydrogenase (NAD+): CTHT_0006570, CTHT_0024230.
L-Threonine <=> 2-Oxobutanoate. L-Threonine <=> 2-Oxobutanoate + Ammonia (R00996, EC 4.3.1.19). Catalysed by threonine dehydratase: CTHT_0048140, CTHT_0051690; L-serine/L-threonine ammonia-lyase: CTHT_0061490.
(Gal)1 (GlcNAc)2 (S)1 <=> (Gal)1 (GlcNAc)1 (S)1. G13074 + H2O <=> G01391 + N-Acetyl-D-glucosamine (R07809, EC 3.2.1.52). Catalysed by hexosaminidase: CTHT_0057690.
(Gal)1 (GlcNAc)2 (S)2 <=> (Gal)1 (GlcNAc)1 (S)1. G13073 + H2O <=> G01391 + N-Acetyl-D-glucosamine 6-sulfate (R07810, EC 3.2.1.52). Catalysed by hexosaminidase: CTHT_0057690.
L-Cystathionine <=> L-Cysteine. L-Cystathionine + H2O <=> L-Cysteine + Ammonia + 2-Oxobutanoate (R01001, EC 4.4.1.1). Catalysed by cystathionine gamma-lyase: CTHT_0061090.
L-Tyrosine <=> Tyramine. L-Tyrosine <=> Tyramine + CO2 (R00736, EC 4.1.1.28). Catalysed by aromatic-L-amino-acid/L-tryptophan decarboxylase: CTHT_0032830.
(2R)-3-Sulfolactate <=> 3-Sulfopyruvate. (2R)-3-Sulfolactate + NAD+ <=> 3-Sulfopyruvate + NADH + H+ (R07136, EC 1.1.1.37). Catalysed by malate dehydrogenase: CTHT_0032190, CTHT_0070260.
O-Phospho-L-homoserine <=> L-Threonine. O-Phospho-L-homoserine + H2O <=> L-Threonine + Orthophosphate (R01466, EC 4.2.3.1). Catalysed by threonine synthase: CTHT_0002020.
(GlcNAc)2 (Man)5 (Asn)1 => (GlcNAc)2 (Man)9 (Asn)1. GDP-D-mannose + G10694 <=> GDP + G01813 (R08599, EC 2.4.1.232). Catalysed by alpha 1,6-mannosyltransferase: CTHT_0014860, CTHT_0019180.
3-Aminopropanal <=> beta-Alanine. 3-Aminopropanal + NAD+ + H2O <=> beta-Alanine + NADH + H+ (R00904, EC 1.2.1.3). Catalysed by aldehyde dehydrogenase (NAD+): CTHT_0006570, CTHT_0024230.
N-Acetyl-alpha-D-galactosamine 1-phosphate <=> UDP-N-acetyl-D-galactosamine. UTP + N-Acetyl-alpha-D-galactosamine 1-phosphate <=> Diphosphate + UDP-N-acetyl-D-galactosamine (R10183, EC 2.7.7.83). Catalysed by UDP-N-acetylglucosamine/UDP-N-acetylgalactosamine diphosphorylase: CTHT_0058610.
Testosterone <=> Dihydrotestosterone. Dihydrotestosterone + NADP+ <=> Testosterone + NADPH + H+ (R02497, EC 1.3.1.22). Catalysed by 3-oxo-5-alpha-steroid 4-dehydrogenase 3 / polyprenol reductase: CTHT_0024150.
1D-myo-Inositol 3-phosphate <=> myo-Inositol. 1D-myo-Inositol 3-phosphate + H2O <=> myo-Inositol + Orthophosphate (R01187, EC 3.1.3.25). Catalysed by myo-inositol-1(or 4)-monophosphatase: CTHT_0038440, CTHT_0048000.
Glycerone <=> Glycerone phosphate. ATP + Glycerone <=> ADP + Glycerone phosphate (R01011, EC 2.7.1.29). Catalysed by triose/dihydroxyacetone kinase / FAD-AMP lyase (cyclizing): CTHT_0061350.
N4-Acetylaminobutanal <=> 4-Acetamidobutanoate. N4-Acetylaminobutanal + NAD+ + H2O <=> 4-Acetamidobutanoate + NADH + H+ (R05050, EC 1.2.1.3). Catalysed by aldehyde dehydrogenase (NAD+): CTHT_0006570, CTHT_0024230.
5-Hydroxy-L-tryptophan <=> Serotonin. 5-Hydroxy-L-tryptophan <=> Serotonin + CO2 (R02701, EC 4.1.1.28). Catalysed by aromatic-L-amino-acid/L-tryptophan decarboxylase: CTHT_0032830.
(S)-Malate <=> Pyruvate + CO2. (S)-Malate + NADP+ <=> Pyruvate + CO2 + NADPH + H+ (R00216, EC 1.1.1.40). Catalysed by malate dehydrogenase (oxaloacetate-decarboxylating)(NADP+): CTHT_0062150.
[Lipoyl-carrier protein E2]-N6-octanoyl-L-lysine <=> Enzyme N6-(dihydrolipoyl)lysine. [Lipoyl-carrier protein E2]-N6-octanoyl-L-lysine + [Fe-S] cluster scaffold protein carrying a [4Fe-4S]2+ cluster + 2 S-Adenosyl-L-methionine + 2 Reduced [2Fe-2S] ferredoxin + 8 H+ <=> Enzyme N6-(dihydrolipoyl)lysine + [Fe-S] cluster scaffold protein + 2 Hydrogen sulfide + 4 Fe2+ + 2 L-Methionine + 2 5'-Deoxyadenosine + 2 Oxidized [2Fe-2S] ferredoxin (R12423, EC 2.8.1.8). Catalysed by lipoyl synthase: CTHT_0014790.
2,5-Dioxopentanoate <=> 2-Oxoglutarate. 2,5-Dioxopentanoate + NADP+ + H2O <=> 2-Oxoglutarate + NADPH + H+ (R00264, EC 1.2.1.3). Catalysed by aldehyde dehydrogenase (NAD+): CTHT_0006570, CTHT_0024230.
5-(2-Hydroxyethyl)-4-methylthiazole <=> 4-Methyl-5-(2-phosphooxyethyl)thiazole. ATP + 5-(2-Hydroxyethyl)-4-methylthiazole <=> ADP + 4-Methyl-5-(2-phosphooxyethyl)thiazole (R04448, EC 2.7.1.50). Catalysed by thiamine-phosphate diphosphorylase / hydroxyethylthiazole kinase: CTHT_0024040.
4-Amino-5-hydroxymethyl-2-methylpyrimidine diphosphate + 4-Methyl-5-(2-phosphooxyethyl)thiazole <=> Thiamin monophosphate. 4-Amino-5-hydroxymethyl-2-methylpyrimidine diphosphate + 4-Methyl-5-(2-phosphooxyethyl)thiazole <=> Diphosphate + Thiamin monophosphate (R03223, EC 2.5.1.3). Catalysed by thiamine-phosphate diphosphorylase / hydroxyethylthiazole kinase: CTHT_0024040.
4'-Apo-beta,psi-caroten-4'-al <=> Neurosporaxanthin. 4'-Apo-beta,psi-caroten-4'-al + NAD+ + H2O <=> Neurosporaxanthin + NADH + H+ (R09783, EC 1.2.1.82). Catalysed by beta-apo-4'-carotenal oxygenase: CTHT_0045070.
1D-myo-Inositol 1,3,4,6-tetrakisphosphate <=> 1D-myo-Inositol 1,3,4,5,6-pentakisphosphate. ATP + 1D-myo-Inositol 1,3,4,6-tetrakisphosphate <=> ADP + 1D-myo-Inositol 1,3,4,5,6-pentakisphosphate (R03478, EC 2.7.1.140). Catalysed by inositol-polyphosphate multikinase: CTHT_0035620.
